Brevinema_sp_NWS_MAG_00003_testmultiplegenomes (TheMEMOLab/SalmonMicrobialGenomeAtlas_SMGA): Nucleotide salvage pathway
Organism: an organism or community that the file does not name
3 reactions and 2 genes.

1. Adenine Phosphoribosyltransferase (ADPT), EC 2.4.2.7, 2.4.2.8
   Adenine + 5-Phospho-alpha-D-ribose 1-diphosphate → AMP + Diphosphate  (cytosol)
   Genes: Brevinema_sp._NWS_MAG_00003__testmultiplegenomes.RAST.CDS.43

2. Guanine Phosphoribosyltransferase (GUAPRT), EC 2.4.2.22, 2.4.2.7, 2.4.2.8
   Guanine + 5-Phospho-alpha-D-ribose 1-diphosphate → GMP + Diphosphate  (cytosol)
   Genes: Brevinema_sp._NWS_MAG_00003__testmultiplegenomes.RAST.CDS.411

3. Hypoxanthine Phosphoribosyltransferase (Hypoxanthine) (HXPRT), EC 2.4.2.8
   Hypoxanthine + 5-Phospho-alpha-D-ribose 1-diphosphate → IMP + Diphosphate  (cytosol)
   Genes: Brevinema_sp._NWS_MAG_00003__testmultiplegenomes.RAST.CDS.411

Genes: Brevinema_sp._NWS_MAG_00003__testmultiplegenomes.RAST.CDS.43, Brevinema_sp._NWS_MAG_00003__testmultiplegenomes.RAST.CDS.411